Metabolism of xenobiotics by cytochrome P450 in Listeria monocytogenes serotype 1/2a str. 10-1047
Subsystem of 1196190.3 (emmamglass/PATHGENN), a genome-scale metabolic model of Listeria monocytogenes serotype 1/2a str. 10-1047. It holds 21 reactions and 4 genes.
The model file names no subsystems; reactions are grouped by the subsystem or pathway that their identifiers have in BiGG, VMH, KEGG or MetaCyc, so a group may be only a fragment of its pathway.
Gene identifiers with a prefix, such as reh:H16_B1699, appear to be sequence matches in KEGG and can belong to other species.

1. Trichloroethanol:NAD+ oxidoreductase, EC 1.1.1.1
   Chloral hydrate + NADH + H+ <=> Trichloroethanol + H2O + NAD  (cytosol)
   Genes: reh:H16_B1699 or btw:BF38_4662

2. glutathione-S-transferase, EC 2.5.1.18
   2,3-Epoxyaflatoxin B1 + GSH <=> Aflatoxin B1exo-8,9-epoxide-GSH  (cytosol)
   Genes: sar:SAR0971

3. 1,1-Dichloroethylene-Epoxide:Glutathione S-(Chloroepoxyethyl)Transferase [2-(S-Glutathionyl)Acetyl-Chloride-Forming], EC 2.5.1.18
   2,2-Dichlorooxirane + GSH <=> 2-(S-Glutathionyl)acetyl chloride + H+ + Cl-  (cytosol)
   Genes: sar:SAR0971

4. Trichloroethene:Glutathione S-(1,2-Dichlorovinyl)Transferase, EC 2.5.1.18
   TCE + GSH <=> DCVG + H+ + Cl-  (cytosol)
   Genes: sar:SAR0971

5. 2-(S-Glutathionyl)Acetyl-Chloride:Glutathione 2-(S-Glutathionyl)Acetyltransferase, EC 2.5.1.18
   GSH + 2-(S-Glutathionyl)acetyl chloride <=> 2-(S-Glutathionyl)acetyl glutathione + H+ + Cl-  (cytosol)
   Genes: sar:SAR0971

6. Chloroacetyl-Chloride:Glutathione S-Chloroacetyltransferase, EC 2.5.1.18
   Chloroacetyl chloride + GSH <=> S-(2-Chloroacetyl)glutathione + H+ + Cl-  (cytosol)
   Genes: sar:SAR0971

7. 1-Nitro-5-Hydroxy-6-Glutathionyl-5,6-Dihydronaphthalene Glutathione-Lyase (Epoxide-Forming), EC 2.5.1.18
   1-Nitronaphthalene-5,6-oxide + GSH <=> 1-Nitro-5-hydroxy-6-glutathionyl-5,6-dihydronaphthalene  (cytosol)
   Genes: sar:SAR0971

8. 1-Nitro-7-Hydroxy-8-Glutathionyl-7,8-Dihydronaphthalene Glutathione-Lyase (Epoxide-Forming), EC 2.5.1.18
   1-Nitronaphthalene-7,8-oxide + GSH <=> 1-Nitro-7-hydroxy-8-glutathionyl-7,8-dihydronaphthalene  (cytosol)
   Genes: sar:SAR0971

9. 2,3-Dihydro-2-S-Glutathionyl-3-Hydroxy Bromobenzene Glutathione-Lyase (Epoxide-Forming), EC 2.5.1.18
   Bromobenzene-2,3-oxide + GSH <=> 2,3-Dihydro-2-S-glutathionyl-3-hydroxy bromobenzene  (cytosol)
   Genes: sar:SAR0971

10. 7,8-dihydro-7-hydroxy-8-S-glutathionyl-benzo[a]pyrene hydrolase, EC 2.5.1.18
   Benzo[a]pyrene-cis-7,8-dihydrodiol + GSH <=> 7,8-Dihydro-7-hydroxy-8-S-glutathionyl-benzo[a]pyrene + H2O  (cytosol)
   Genes: sar:SAR0971

11. (1S)-Hydroxy-(2S)-Glutathionyl-1,2-Dihydronaphthalene Glutathione-Lyase (Epoxide-Forming), EC 2.5.1.18
   (1S,2R)-Naphthalene epoxide + GSH <=> (1S)-Hydroxy-(2S)-glutathionyl-1,2-dihydronaphthalene  (cytosol)
   Genes: sar:SAR0971

12. S-(2,2-Dichloro-1-Hydroxy)Ethyl-Glutathione 2,2-Dichloroacetaldehyde-Lyase (Glutathione-Forming), EC 2.5.1.18
   2,2-Dichloroacetaldehyde + GSH <=> S-(2,2-Dichloro-1-hydroxy)ethyl glutathione  (cytosol)
   Genes: sar:SAR0971

13. 4,5-Dihydro-4-Hydroxy-5-S-Glutathionyl-Benzo[A]Pyrene Glutathione-Lyase (Epoxide-Forming), EC 2.5.1.18
   Benzo[a]pyrene-4,5-oxide + GSH <=> 4,5-Dihydro-4-hydroxy-5-S-glutathionyl-benzo[a]pyrene  (cytosol)
   Genes: sar:SAR0971

14. 2-Bromoacetaldehyde:Glutathione S-(Formylmethyl)Transferase, EC 2.5.1.18
   2-Bromoacetaldehyde + GSH <=> HBr + S-(Formylmethyl)glutathione + H+  (cytosol)
   Genes: sar:SAR0971

15. 1,2-Dibromoethane:Glutathione Ethylenetransferase, EC 2.5.1.18
   1,2-Dibromoethane + GSH <=> Glutathione episulfonium ion + H+ + 2 HBr  (cytosol)
   Genes: sar:SAR0971

16. (1R)-Glutathionyl-(2R)-Hydroxy-1,2-Dihydronaphthalene Glutathione-Lyase (Epoxide-Forming), EC 2.5.1.18
   GSH + (1S,2R)-Naphthalene epoxide <=> (1R)-Glutathionyl-(2R)-hydroxy-1,2-dihydronaphthalene  (cytosol)
   Genes: sar:SAR0971

17. 3,4-Dihydro-3-Hydroxy-4-S-Glutathionyl Bromobenzene Glutathione-Lyase (Epoxide-Forming), EC 2.5.1.18
   Bromobenzene-3,4-oxide + GSH <=> 3,4-Dihydro-3-hydroxy-4-S-glutathionyl bromobenzene  (cytosol)
   Genes: sar:SAR0971

18. 1-Nitro-5-Glutathionyl-6-Hydroxy-5,6-Dihydronaphthalene Glutathione-Lyase (Epoxide-Forming), EC 2.5.1.18
   GSH + 1-Nitronaphthalene-5,6-oxide <=> 1-Nitro-5-glutathionyl-6-hydroxy-5,6-dihydronaphthalene  (cytosol)
   Genes: sar:SAR0971

19. (1R)-Hydroxy-(2R)-Glutathionyl-1,2-Dihydronaphthalene Glutathione-Lyase (Epoxide-Forming), EC 2.5.1.18
   (1R,2S)-Naphthalene epoxide + GSH <=> (1R)-Hydroxy-(2R)-glutathionyl-1,2-dihydronaphthalene  (cytosol)
   Genes: sar:SAR0971

20. 1-Nitro-7-Glutathionyl-8-Hydroxy-7,8-Dihydronaphthalene Glutathione-Lyase (Epoxide-Forming), EC 2.5.1.18
   GSH + 1-Nitronaphthalene-7,8-oxide <=> 1-Nitro-7-glutathionyl-8-hydroxy-7,8-dihydronaphthalene  (cytosol)
   Genes: sar:SAR0971

21. 1,2-Dihydronaphthalene-1,2-diol dehydrogenase, EC 1.3.1.20
   1,2-Dihydronaphthalene-1,2-diol + NADP => 1,2-Naphthalenediol + NADPH + H+  (cytosol)
   Genes: ppeo:ABE82_04575

Genes: reh:H16_B1699, btw:BF38_4662, sar:SAR0971, ppeo:ABE82_04575